AUG15_reduced_model_CF_ZeLa_P2_Bio148 (LewisLabUCSD/iCHO3K): GLYCOSPHINGOLIPID METABOLISM
Organism: an organism or community that the file does not name
35 reactions and 45 genes.

- d-galactosyl-n-acylsphingosine + 3'-phosphoadenosine 5'-phosphosulfate; (2r,3s,4r,5r)-5-(6-amino-9h-purin-9-yl)-4-hydroxy-2-({[(sulfonatooxy)phosphinato]oxy}methyl)oxolan-3-yl phosphate -> H+ + sulfatide galactocerebroside + adenosine 3',5'-bismonophosphate in the lysosome. Galactosylceramide Sulfotransferase, encoded by Gal3st1.
- h2o + d-galactosyl-n-acylsphingosine -> d-glucose + n-acylsphingosine in the lysosome. Galactosylceramidase, encoded by Galc.
- cmp-n-acetylneuraminate + gibberellin a1(1-) -> H+ + cmp c9h12n3o8p + gm1b in the cytosol. Beta-Galactoside Alpha-2, 3-Sialyltransferase, encoded by LOC113830741 or St3gal4 or St3gal2.
- cmp-n-acetylneuraminate + gm1b -> H+ + cmp c9h12n3o8p + n-acetylneuraminosyl-d-galactosyl-n-acetyl-d-galactosaminyl-(n-acetylneuraminosyl)-d-galactosyl-d-glucosylceramide dianion in the cytosol. HMR 0823, encoded by St6galnac5 or St6galnac4 or St6galnac6 or St6galnac3.
- h2o + gibberellin a1(1-) -> d-galactose + gibberellin a2 in the cytosol. Beta-Galactosidase, encoded by Lct or Glb1l or Glb1.
- cmp-n-acetylneuraminate + gibberellin a2 -> H+ + cmp c9h12n3o8p + n-acetyl-beta-d-galactosaminyl-(1->4)-[alpha-n-acetylneuraminosyl-(2->3)]-beta-d-galactosyl-beta-d-glucosyl-(1<->1)-ceramide anion in the cytosol. Lactosylceramide Alpha-2, 3-Sialyltransferase, encoded by LOC113836690 or St3gal5.
- h2o + n-acetyl-beta-d-galactosaminyl-(1->4)-[alpha-n-acetylneuraminosyl-(2->3)]-beta-d-galactosyl-beta-d-glucosyl-(1<->1)-ceramide anion -> n-acetyl-d-galactosamine + alpha-n-acetylneuraminosyl-(2->3)-beta-d-galactosyl-(1->4)-beta-d-glucosylceramide(1-); gm3 in the cytosol. Beta-N-Acetylhexosaminidase, encoded by LOC100756663 or LOC100756951 or LOC100766960 or Hexd or Hexa.
- h2o + alpha-n-acetylneuraminosyl-(2->3)-beta-d-galactosyl-(1->4)-beta-d-glucosylceramide(1-); gm3 -> n-acetylneuraminate + galactosyl glucosyl ceramide in the cytosol. Exo-Alpha-Sialidase, encoded by Neu2 or Neu3 or Neu4 or Neu1.
- cmp-n-acetylneuraminate + galactosyl glucosyl ceramide -> H+ + cmp c9h12n3o8p + alpha-n-acetylneuraminosyl-(2->3)-beta-d-galactosyl-(1->4)-beta-d-glucosylceramide(1-); gm3 in the cytosol. Lactosylceramide Alpha-2, 3-Sialyltransferase, encoded by St3gal5.
- udp-n-acetyl-d-galactosamine + alpha-n-acetylneuraminosyl-(2->3)-beta-d-galactosyl-(1->4)-beta-d-glucosylceramide(1-); gm3 -> H+ + udp c9h11n2o12p2 + n-acetyl-beta-d-galactosaminyl-(1->4)-[alpha-n-acetylneuraminosyl-(2->3)]-beta-d-galactosyl-beta-d-glucosyl-(1<->1)-ceramide anion in the cytosol. (N-Acetylneuraminyl)-Galactosylglucosylceramide N-Acetylgalactosaminyltransferase, encoded by B4galnt1.
- cmp-n-acetylneuraminate + n-acetyl-beta-d-galactosaminyl-(1->4)-[alpha-n-acetylneuraminosyl-(2->3)]-beta-d-galactosyl-beta-d-glucosyl-(1<->1)-ceramide anion -> H+ + cmp c9h12n3o8p + gd2 in the cytosol. Alpha-N-Acetylneuraminate Alpha-2, 8-Sialyltransferase, encoded by St8sia1.
- udpgalactose + gd2 -> H+ + udp c9h11n2o12p2 + gd1b in the cytosol. Ganglioside Galactosyltransferase, encoded by B3galt4 or B3galt4.
- cmp-n-acetylneuraminate + gd1b -> H+ + cmp c9h12n3o8p + gt1b in the cytosol. Beta-Galactoside Alpha-2, 3-Sialyltransferase, encoded by LOC113830741 or St3gal4 or St3gal2.
- cmp-n-acetylneuraminate + gt1b -> H+ + cmp c9h12n3o8p + gq1b in the cytosol. HMR 0846, encoded by St8sia5.
- h2o + gq1b -> n-acetylneuraminate + gt1b in the cytosol. Exo-Alpha-Sialidase, encoded by Neu2 or Neu3 or Neu1.
- cmp-n-acetylneuraminate + alpha-n-acetylneuraminosyl-(2->3)-beta-d-galactosyl-(1->4)-beta-d-glucosylceramide(1-); gm3 -> H+ + cmp c9h12n3o8p + gd3 in the cytosol. Alpha-N-Acetylneuraminate Alpha-2, 8-Sialyltransferase, encoded by St8sia1.
- udp-n-acetyl-d-glucosamine + galactosyl glucosyl ceramide -> H+ + udp c9h11n2o12p2 + lactotriaosylceramide in the cytosol. Lactosylceramide 1, 3-N-Acetyl-Beta-D-Glucosaminyltransferase, encoded by B3gnt5.
- udpgalactose + lactotriaosylceramide -> H+ + udp c9h11n2o12p2 + paragloboside in the cytosol. HMR 0875, encoded by B4galt1 or B4galt2 or B4galt4 or B4galt3.
- udp-n-acetyl-d-glucosamine + paragloboside -> H+ + udp c9h11n2o12p2 + nlc5cer in the cytosol. N-Acetyllactosaminide Beta-1, 3-N-Acetylglucosaminyltransferase, encoded by B3gnt2 or B4gat1 or B3gnt4 or B3gnt3.
- udpgalactose + nlc5cer -> H+ + udp c9h11n2o12p2 + nLc6Cer in the cytosol. HMR 0890, encoded by B4galt1 or B4galt2 or B4galt4 or B4galt3.
- gdp-l-fucose + nLc6Cer -> H+ + gdp c10h12n5o11p2 + vi2fuc-nlc6 in the cytosol. HMR_0898, encoded by Fut1 or LOC113836307.
- udpgalactose + vi2fuc-nlc6 -> H+ + udp c9h11n2o12p2 + (gal)4 (glc)1 (glcnac)2 (lfuc)1 (cer)1 (14) in the cytosol. Fucosylgalactoside 3-Alpha-Galactosyltransferase, encoded by Abo or Abo.
- cmp-n-acetylneuraminate + gibberellin a1(1-) -> H+ + cmp c9h12n3o8p + ganglioside gm1 in the cytosol. Lactosylceramide Alpha-2, 3-Sialyltransferase, encoded by St3gal5.
- h2o + ganglioside gm1 -> d-galactose + n-acetyl-beta-d-galactosaminyl-(1->4)-[alpha-n-acetylneuraminosyl-(2->3)]-beta-d-galactosyl-beta-d-glucosyl-(1<->1)-ceramide anion in the cytosol. Beta-Galactosidase, encoded by Lct or Glb1l or Glb1.
- cmp-n-acetylneuraminate + ganglioside gm1 -> H+ + cmp c9h12n3o8p + n-acetylneuraminosyl-d-galactosyl-n-acetyl-d-galactosaminyl-(n-acetylneuraminosyl)-d-galactosyl-d-glucosylceramide dianion in the cytosol. Beta-Galactoside Alpha-2, 3-Sialyltransferase, encoded by LOC113830741 or St3gal4 or St3gal2.
- udpgalactose + n-acylsphingosine -> H+ + udp c9h11n2o12p2 + d-galactosyl-n-acylsphingosine in the Golgi apparatus. RE2677, encoded by LOC100757466.
- h2o + trihexosyl ceramide -> d-galactose + galactosyl glucosyl ceramide in the cytosol. Alpha-Galactosidase, encoded by Gla.
- trihexosyl ceramide + udp-n-acetyl-d-galactosamine -> H+ + udp c9h11n2o12p2 + globoside in the cytosol. Globotriaosylceramide 3-Beta-N-Acetylgalactosaminyltransferase, encoded by B3galnt1.
- h2o + globoside -> n-acetyl-d-galactosamine + trihexosyl ceramide in the cytosol. Beta-N-Acetylhexosaminidase, encoded by LOC100756663 or LOC100756951 or LOC100766960 or Hexd or Hexa.
- globoside + udp-n-acetyl-d-galactosamine -> H+ + udp c9h11n2o12p2 + n-acetyl-d-galactosaminyl-n-acetyl-d-galactosaminyl-1,3-d-galactosyl-1,4-d-galactosyl-1,4-d-glucosylceramide in the cytosol. Globoside Alpha-N-Acetylgalactosaminyltransferase, encoded by Gbgt1.
- h2o + n-acetyl-d-galactosaminyl-n-acetyl-d-galactosaminyl-1,3-d-galactosyl-1,4-d-galactosyl-1,4-d-glucosylceramide -> n-acetyl-d-galactosamine + globoside in the cytosol. Alpha-N-Acetylgalactosaminidase, encoded by Naga.
- udp-n-acetyl-d-galactosamine + trihexosyl ceramide -> H+ + udp c9h11n2o12p2 + globoside in the lysosome. Globotriaosylceramide 3-Beta-N-Acetylgalactosaminyltransferase, encoded by B3galnt1.
- h2o + globoside -> n-acetyl-d-galactosamine + trihexosyl ceramide in the lysosome. Beta-N-Acetylhexosaminidase, encoded by LOC100756663 or LOC100756951 or LOC100766960 or Hexd or Hexa.
- gm2a + n-acetyl-beta-d-galactosaminyl-(1->4)-[alpha-n-acetylneuraminosyl-(2->3)]-beta-d-galactosyl-beta-d-glucosyl-(1<->1)-ceramide anion -> gm2a:gm2-ganglioside in the lysosome. HMR 0835, encoded by Gm2a.
- h2o + gm2a:gm2-ganglioside -> gm2a + n-acetyl-d-galactosamine + alpha-n-acetylneuraminosyl-(2->3)-beta-d-galactosyl-(1->4)-beta-d-glucosylceramide(1-); gm3 in the lysosome. Beta-N-Acetylhexosaminidase, encoded by LOC100756663 or LOC100756951 or LOC100766960 or Hexd or Hexa.

Genes: Gal3st1, Galc, Gla, B3galnt1, LOC100756663, LOC100756951, LOC100766960, Hexd, Hexa, Gbgt1, Naga, LOC113830741, St3gal4, St3gal2, Lct, Glb1l, Glb1, St3gal5, St6galnac5, St6galnac4, St6galnac6, St6galnac3, Neu2, Neu3, Neu4, Neu1, B4galnt1, Gm2a, St8sia1, B3galt4, St8sia5, LOC113836690, B3gnt5, B4galt1, B4galt2, B4galt4, B4galt3, B3gnt2, B4gat1, B3gnt4, B3gnt3, Fut1, LOC113836307, Abo, LOC100757466